One subsystem of AGORA2 Streptococcus mutans GS 5, a genome-scale metabolic model of Streptococcus mutans GS 5, version 2.01: 26 reactions and 20 genes.

- 2 isobutyryl-CoA(4-) + O2 -> 2 2-Methylprop-2-enoyl-CoA + 2 H2O in the cytosol. acyl-CoA dehydrogenase (Isobutiryl-CoA) (EC 1.3.8.1), encoded by SMUGS5_RS04325. MetaNetX MNXR428.
- (R)-2,3-Dihydroxy-3-methylbutanoate -> 3-methyl-2-oxobutanoate + H2O in the cytosol. dihydroxy-acid dehydratase (2,3-dihydroxy-3-methylbutanoate) (EC 4.2.1.9), encoded by 1198676.3.1932.peg. MetaNetX MNXR68691.
- 3-Carboxy-3-hydroxy-4-methylpentanoate + CoA + H+ <-> 3-methyl-2-oxobutanoate + Acetyl-CoA + H2O in the cytosol. 3-methyl-2-oxobutanoate synthase (EC 2.3.3.13, 4.1.3.12), encoded by 1198676.3.1254.peg. MetaNetX MNXR3135.
- 2-Oxoglutarate + L-valine <-> 3-methyl-2-oxobutanoate + L-glutamate in the cytosol. Valine Transaminase (EC 2.6.1.42, 2.6.1.6), encoded by 1198676.3.1088_18.peg. KEGG R01214; MetaNetX MNXR96230.
- 2-Oxoglutarate + L-isoleucine <-> 3-methyl-2-oxopentanoate + L-glutamate in the cytosol. Isoleucine Transaminase (EC 2.6.1.42), encoded by 1198676.3.1088_18.peg. Rhea 24804; KEGG R02199; MetaNetX MNXR96228.
- 3-methyl-2-oxopentanoate + CoA + NAD+ -> 2-methylbutanoyl-CoA(4-) + CO2 + NADH in the cytosol. 2-oxoisovalerate dehydrogenase (acylating; 3-methyl-2-oxopentanoate) (EC 1.2.1.25), no gene assigned. MetaNetX MNXR79602.
- 2 2-methylbutanoyl-CoA(4-) + O2 -> 2 2-methylcrotonoyl-CoA(4-) + 2 H2O in the cytosol. (S)-2-methylbutanoyl-CoA:oxygen 2,3-oxidoreductase (EC 1.3.8.1), encoded by SMUGS5_RS04325. MetaNetX MNXR79601.
- 2-Oxoglutarate + L-leucine <-> 4-methyl-2-oxopentanoate + L-glutamate in the cytosol. Leucine Transaminase (EC 2.6.1.42, 2.6.1.6, 2.6.1.67), encoded by 1198676.3.1088_18.peg. Rhea 18324; KEGG R01090; MetaNetX MNXR96229.
- 4-methyl-2-oxopentanoate + CoA + NAD+ <-> CO2 + Isovaleryl-CoA + NADH in the cytosol. 2-oxoisovalerate dehydrogenase (acylating; 4-methyl-2-oxopentaoate) (EC 1.2.1.25), no gene assigned. MetaNetX MNXR3955.
- D-erythro-3-Methylmalate + NAD+ -> 2-Oxobutanoate + CO2 + NADH in the cytosol. (2R,3S)-3-methylmalate:NAD+ oxidoreductase, encoded by 1198676.3.1253.peg.
- 2-Oxobutanoate + Hydroxy ethyl Thiamin diphosphate <-> (S)-2-Aceto-2-hydroxybutanoate + Thiamine diphosphate in the cytosol. (S)-2-Aceto-2-hydroxybutanoate pyruvate-lyase (carboxylating) (EC 2.2.1.6), encoded by 1198676.3.176_6.peg or 1198676.3.177_7.peg. MetaNetX MNXR79679.
- (S)-2-Aceto-2-hydroxybutanoate <-> (R)-3-Hydroxy-3-methyl-2-oxopentanoate in the cytosol. (S)-2-Aceto-2-hydroxybutanoate isomerase (EC 1.1.1.86, 5.4.99.3), encoded by (ilvC or SMUGS5_RS01015) or (ilvC or SMUGS5_RS01015). MetaNetX MNXR76597.
- (R)-2,3-Dihydroxy-3-methylpentanoate + NADP+ <-> (R)-3-Hydroxy-3-methyl-2-oxopentanoate + H+ + NADPH in the cytosol. (R)-2,3-Dihydroxy-3-methylpentanoate:NADP+ oxidoreductase (EC 1.1.1.86), encoded by (SMUGS5_RS01015 or ilvC) or (ilvC or SMUGS5_RS01015). MetaNetX MNXR83171.
- (S)-2-Aceto-2-hydroxybutanoate + H+ + NADPH <-> (R)-2,3-Dihydroxy-3-methylpentanoate + NADP+ in the cytosol. ketol-acid reductoisomerase (2-Acetolactate) (EC 1.1.1.86), encoded by 1198676.3.178.peg.
- (R)-2,3-Dihydroxy-3-methylpentanoate -> 3-methyl-2-oxopentanoate + H2O in the cytosol. Dihydroxy-acid dehydratase (2,3-dihydroxy-3-methylpentanoate) (EC 4.2.1.9), encoded by 1198676.3.1932.peg. MetaNetX MNXR79704.
- H+ + Pyruvate + Thiamine diphosphate -> CO2 + Hydroxy ethyl Thiamin diphosphate in the cytosol. pyruvatethiamin diphosphate acetaldehydetransferase (EC 2.2.1.6), encoded by ((ilvN or SMUGS5_RS01010) and SMUGS5_RS01005) or SMUGS5_RS06500 or (SMUGS5_RS06380 and SMUGS5_RS06375) or (WP_002279606.1 or I6L88_RS07820). MetaNetX MNXR73600.
- (S)-2-Acetolactate + Thiamine diphosphate <-> Hydroxy ethyl Thiamin diphosphate + Pyruvate in the cytosol. 2-Acetolactate pyruvate-lyase (carboxylating) (EC 2.2.1.6), encoded by 1198676.3.176_6.peg or 1198676.3.177_7.peg. MetaNetX MNXR70454.
- H+ + 2 Pyruvate -> (S)-2-Acetolactate + CO2 in the cytosol. acetolactate synthase (EC 2.2.1.6), encoded by I6L88_RS07820 or WP_002279606.1. MetaNetX MNXR68259.
- (S)-2-Acetolactate <-> 2-Oxo-3-hydroxyisovalerate in the cytosol. (S)-2-Acetolactate isomerase (EC 5.4.99.3, 1.1.1.86), encoded by 1198676.3.178.peg. MetaNetX MNXR74397.
- (R)-2,3-Dihydroxy-3-methylbutanoate + NADP+ <-> 2-Oxo-3-hydroxyisovalerate + H+ + NADPH in the cytosol. ketol-acid reductoisomerase (2,3-dihydroxy-3-methylbutanoate) (EC 1.1.1.86), encoded by 1198676.3.178.peg. MetaNetX MNXR74267.
- (R)-2,3-Dihydroxy-3-methylbutanoate + NADP+ <-> (S)-2-Acetolactate + H+ + NADPH in the cytosol. ketol-acid reductoisomerase (2,3-dihydroxy-3-methylbutanoate) (EC 1.1.1.86), encoded by 1198676.3.178.peg. MetaNetX MNXR69294.
- S-Acetyldihydrolipoamide + Thiamine diphosphate -> Hydroxy ethyl Thiamin diphosphate + lipoamide in the cytosol. Lipoamide synthase (EC 1.2.4.1), encoded by SMUGS5_RS06375 and SMUGS5_RS06380. MetaNetX MNXR79609.
- 3-Carboxy-2-hydroxy-4-methylpentanoate + NAD+ <-> 3-Carboxy-4-methyl-2-oxopentanoate + H+ + NADH in the cytosol. 3-isopropylmalate dehydrogenase (EC 1.1.1.85), encoded by 1198676.3.1253.peg. MetaNetX MNXR3132.
- 3-Carboxy-4-methyl-2-oxopentanoate + H+ -> 4-methyl-2-oxopentanoate + CO2 in the cytosol. 2-Oxo-4-methyl-3-carboxypentanoate decarboxylation (EC 1.1.1.85), no gene assigned. MetaNetX MNXR3962.
- 3-Carboxy-2-hydroxy-4-methylpentanoate <-> 2-Isopropylmaleate + H2O in the cytosol. 3-isopropylmalate dehydratase (EC 4.2.1.33), encoded by 1198676.3.1251_16.peg or 1198676.3.1252_15.peg. MetaNetX MNXR3134.
- 2-Isopropylmaleate + H2O <-> 3-Carboxy-3-hydroxy-4-methylpentanoate in the cytosol. 2-isopropylmalate hydratase (EC 4.2.1.33), encoded by 1198676.3.1251_16.peg or 1198676.3.1252_15.peg. MetaNetX MNXR3133.

Subsystem: Valine, leucine, and isoleucine metabolism